5-methylbenzimidazolyl adenosylcobamide biosynthesis from adenosylcobinamide-GDP in an organism or community that the file does not name
Subsystem of output_orthofinder_from_UTI89 (PaulineGHG/aucomana), a genome-scale metabolic model of an organism or community that the file does not name. It holds 3 reactions and 5 genes.

- β-nicotinate D-ribonucleotide + 5-methylbenzimidazole → 5-methylbenzimidazole ribotide phosphate + nicotinate + H+ in the cytosol. CobT, subunit of dimethylbenzimidazole phosphoribosyltransferase, encoded by (ECIAI1_1158) or (ECIAI1_2072) or (ECIAI1_1157).
- adenosylcobinamide-GDP + 5-methylbenzimidazole ribotide phosphate → Coα-[α-(5-methylbenzimidazolyl)]-Coβ-adenosylcobamide 5'-phosphate + GMP + H+ in the cytosol. cobalamin 5'-phosphate synthase / cobalamin synthase, encoded by ECIAI1_2073.
- Coα-[α-(5-methylbenzimidazolyl)]-Coβ-adenosylcobamide 5'-phosphate + H2O → Coα-[α-(5-methylbenzimidazolyl)]-Coβ-adenosylcobamide + phosphate in the cytosol. alpha-ribazole-5'-phosphate phosphatase, encoded by ECIAI1_0622.

Genes: ECIAI1_1158, ECIAI1_2072, ECIAI1_1157, ECIAI1_2073, ECIAI1_0622